Path2Models BMID000000141848: genome-scale metabolic model of Jannaschia sp. (strain CCS1)
Generated automatically from KEGG and MetaCyc with the SuBliMinaL Toolbox for the Path2Models project (PMID 24180668). The file also holds 2089 placeholder transport steps without genes, one for each metabolite, which are not listed.

The model has 2167 reactions, 4115 metabolites and 1695 genes. Metabolites by compartment: intracellular 2041, extracellular 2041, biomass 33.
The model assigns no subsystems; reactions are grouped by the KEGG pathway of their KEGG reaction, so a group may be only a fragment of its pathway. Arrows are two-way because the pipeline did not curate directions.

Subsystems (reactions, genes):
- Reactions with no subsystem: 785, 562
- Purine metabolism: 101, 129
- Porphyrin and chlorophyll metabolism: 71, 88
- Arginine and proline metabolism: 69, 117
- Pyrimidine metabolism: 69, 80
- Pyruvate metabolism: 45, 89
- Glycine, serine and threonine metabolism: 45, 91
- Fatty acid biosynthesis: 45, 18
- Cysteine and methionine metabolism: 44, 54
- Glycolysis / Gluconeogenesis: 43, 76
- Glyoxylate and dicarboxylate metabolism: 41, 80
- Carbon fixation pathways in prokaryotes: 37, 88
- Methane metabolism: 35, 73
- Valine, leucine and isoleucine degradation: 34, 52
- Phenylalanine, tyrosine and tryptophan biosynthesis: 34, 44
- Fatty acid degradation: 33, 50
- Amino sugar and nucleotide sugar metabolism: 30, 43
- Nicotinate and nicotinamide metabolism: 30, 29
- Alanine, aspartate and glutamate metabolism: 29, 59
- Butanoate metabolism: 28, 63
- Carotenoid biosynthesis: 28, 10
- Pentose phosphate pathway: 27, 43
- Tryptophan metabolism: 27, 46
- Citrate cycle (TCA cycle): 26, 45
- Phenylalanine metabolism: 25, 52
- Aminoacyl-tRNA biosynthesis: 25, 52
- Valine, leucine and isoleucine biosynthesis: 24, 37
- Starch and sucrose metabolism: 22, 25
- One carbon pool by folate: 22, 27
- Carbon fixation in photosynthetic organisms: 21, 42
- Fructose and mannose metabolism: 21, 20
- Benzoate degradation: 21, 53
- Fatty acid elongation: 21, 23
- Tyrosine metabolism: 21, 30
- Galactose metabolism: 20, 16
- Propanoate metabolism: 20, 36
- Ubiquinone and other terpenoid-quinone biosynthesis: 20, 17
- Pantothenate and CoA biosynthesis: 20, 36
- Glutathione metabolism: 19, 37
- Histidine metabolism: 19, 32
- Terpenoid backbone biosynthesis: 18, 28
- Nitrogen metabolism: 18, 34
- Lysine biosynthesis: 17, 33
- Aminobenzoate degradation: 15, 21
- Sulfur metabolism: 15, 16
- Peptidoglycan biosynthesis: 15, 21
- Lipopolysaccharide biosynthesis: 15, 16
- Glycerophospholipid metabolism: 15, 23
- Vitamin B6 metabolism: 15, 17
- Folate biosynthesis: 15, 15
- Inositol phosphate metabolism: 14, 18
- Biosynthesis of unsaturated fatty acids: 14, 17
- Lysine degradation: 13, 35
- beta-Alanine metabolism: 13, 24
- Chlorocyclohexane and chlorobenzene degradation: 13, 13
- Riboflavin metabolism: 13, 16
- Cyanoamino acid metabolism: 11, 13
- Chloroalkane and chloroalkene degradation: 11, 17
- Selenocompound metabolism: 11, 12
- Biotin metabolism: 10, 9
- Steroid degradation: 10, 4
- Styrene degradation: 9, 15
- Streptomycin biosynthesis: 9, 15
- alpha-Linolenic acid metabolism: 9, 17
- Pentose and glucuronate interconversions: 8, 16
- Thiamine metabolism: 8, 10
- Ascorbate and aldarate metabolism: 7, 11
- C5-Branched dibasic acid metabolism: 7, 18
- Dioxin degradation: 7, 15
- Atrazine degradation: 6, 12
- Taurine and hypotaurine metabolism: 6, 16
- D-Glutamine and D-glutamate metabolism: 6, 22
- Glycerolipid metabolism: 6, 14
- Naphthalene degradation: 6, 5
- Xylene degradation: 6, 13
- Toluene degradation: 6, 11
- Phenylpropanoid biosynthesis: 6, 3
- Tropane, piperidine and pyridine alkaloid biosynthesis: 5, 9
- Synthesis and degradation of ketone bodies: 4, 12
- Isoquinoline alkaloid biosynthesis: 4, 5
- Phosphonate and phosphinate metabolism: 4, 6
- Polyketide sugar unit biosynthesis: 4, 8
- Lipoic acid metabolism: 4, 2
- Glucosinolate biosynthesis: 3, 5
- Geraniol degradation: 3, 4
- Polycyclic aromatic hydrocarbon degradation: 3, 7
- D-Arginine and D-ornithine metabolism: 3, 1
- D-Alanine metabolism: 3, 5
- Butirosin and neomycin biosynthesis: 3, 4
- Arachidonic acid metabolism: 3, 4
- Limonene and pinene degradation: 3, 7
- Retinol metabolism: 3, 4
- Steroid hormone biosynthesis: 3, 3
- Flavonoid biosynthesis: 3, 1
- Novobiocin biosynthesis: 2, 7
- Caprolactam degradation: 2, 6
- Ethylbenzene degradation: 2, 2
- Monoterpenoid biosynthesis: 2, 0
- Betalain biosynthesis: 1, 1
- Indole alkaloid biosynthesis: 1, 1
- Benzoxazinoid biosynthesis: 1, 3
- Biosynthesis of vancomycin group antibiotics: 1, 2
- Tetracycline biosynthesis: 1, 4
- Aflatoxin biosynthesis: 1, 4
- Zeatin biosynthesis: 1, 1
- N-Glycan biosynthesis: 1, 1
- Fluorobenzoate degradation: 1, 1
- Penicillin and cephalosporin biosynthesis: 1, 2
- Biosynthesis of ansamycins: 1, 1
- Nitrotoluene degradation: 1, 4
- Primary bile acid biosynthesis: 1, 0
- Brassinosteroid biosynthesis: 1, 2
- Linoleic acid metabolism: 1, 4
- Biosynthesis of type II polyketide products: 1, 1

Biomass reaction BIOMASS_REACTION: glycine + L-tyrosine zwitterion + L-aspartate(1-) + L-lysinium(1+) + L-threonine zwitterion + L-isoleucine zwitterion + L-leucine zwitterion + L-valine zwitterion + L-argininium(1+) + L-asparagine zwitterion + glutamate(1-) + L-glutamine zwitterion + L-proline + L-histidine zwitterion + L-alanine zwitterion + L-serine + L-cysteine zwitterion + L-methionine zwitterion + L-phenylalanine + L-tryptophan zwitterion + AMP + GMP(3-) + CMP + UMP(2-) + dAMP + dGMP(2-) + dCMP(2-) + dTMP + glycogen + ATP => ADP + phosphate + biomass